Cardiolipin Biosynthesis CL(a-13:0/i-13:0/a-25:0/i-17:0)[rac] (SMP0433630)

Organism: Mus musculus
Category: Metabolite Pathway / Metabolic

Description
Cardiolipin (CL) is an important component of the inner mitochondrial membrane where it constitutes about 20% of the total lipid composition. It is essential for the optimal function of numerous enzymes that are involved in mitochondrial energy metabolism (Wikipedia). Cardiolipin biosynthesis occurs mainly in the mitochondria, but there also exists an alternative synthesis route for CDP-diacylglycerol that takes place in the endoplasmic reticulum. This second route may supplement this pathway. All membrane-localized enzymes are coloured dark green in the image. First, dihydroxyacetone phosphate (or glycerone phosphate) from glycolysis is used by the cytosolic enzyme glycerol-3-phosphate dehydrogenase [NAD(+)] to synthesize sn-glycerol 3-phosphate. Second, the mitochondrial outer membrane enzyme glycerol-3-phosphate acyltransferase esterifies an acyl-group to the sn-1 position of sn-glycerol 3-phosphate to form 1-acyl-sn-glycerol 3-phosphate (lysophosphatidic acid or LPA). Third, the enzyme 1-acyl-sn-glycerol-3-phosphate acyltransferase converts LPA into phosphatidic acid (PA or 1,2-diacyl-sn-glycerol 3-phosphate) by esterifying an acyl-group to the sn-2 position of the glycerol backbone. PA is then transferred to the inner mitochondrial membrane to continue cardiolipin synthesis. Fourth, magnesium-dependent phosphatidate cytidylyltransferase catalyzes the conversion of PA into CDP-diacylglycerol. Fifth, CDP-diacylglycerol--glycerol-3-phosphate 3-phosphatidyltransferase synthesizes phosphatidylglycerophosphate (PGP). Sixth, phosphatidylglycerophosphatase and protein-tyrosine phosphatase dephosphorylates PGP to form phosphatidylglycerol (PG). Last, cardiolipin synthase catalyzes the synthesis of cardiolipin by transferring a phosphatidyl group from a second CDP-diacylglycerol to PG. It requires a divalent metal cation cofactor.

References
PMID 3027100, PMID 3755721, PMID 3015943, PMID 1721057, PMID 16682971, PMID 16141072